BIN_15_SEED_model (celawson87/reverseEcology): Pentose and glucuronate interconversions
Organism: an organism or community that the file does not name
4 reactions and 4 genes.
The model file names no subsystems; reactions are grouped by the subsystem or pathway that their identifiers have in BiGG, VMH, KEGG or MetaCyc, so a group may be only a fragment of its pathway.

reaction | equation | compartment | EC | gene rule | PMID
D-Xylose ketol-isomerase | Xylose <=> D-Lyxulose | cytosol_0 | 5.3.1.5 | kb|g.261670.CDS.1589 | -
ATP:D-xylulose 5-phosphotransferase | ATP + D-Lyxulose <=> D-Xylulose5-phosphate + ADP | cytosol_0 | 2.7.1.17 | kb|g.261670.CDS.1590 | -
UTP:alpha-D-glucose-1-phosphate uridylyltransferase | Glucose-1-phosphate + UTP <=> UDP-glucose + PPi | cytosol_0 | 2.7.7.9 | kb|g.261670.CDS.110 | -
UDPglucose:NAD+ oxidoreductase | H2O + UDP-glucose + 2 NAD <=> 3 H+ + 2 NADH + UDPglucuronate | cytosol_0 | 1.1.1.22 | kb|g.261670.CDS.360 | -

Genes: kb|g.261670.CDS.1590, kb|g.261670.CDS.1589, kb|g.261670.CDS.360, kb|g.261670.CDS.110